Cardiolipin Biosynthesis CL(i-13:0/14:0/14:0/i-16:0) (PW316080)

Organism: Mus musculus
Category: Metabolic
Propagated by homology from PW233026

Description:
Cardiolipin (CL) is an important component of the inner mitochondrial membrane where it constitutes about 20% of the total lipid composition. It is essential for the optimal function of numerous enzymes that are involved in mitochondrial energy metabolism (Wikipedia). Cardiolipin biosynthesis occurs mainly in the mitochondria, but there also exists an alternative synthesis route for CDP-diacylglycerol that takes place in the endoplasmic reticulum. This second route may supplement this pathway. All membrane-localized enzymes are coloured dark green in the image. First, dihydroxyacetone phosphate (or glycerone phosphate) from glycolysis is used by the cytosolic enzyme glycerol-3-phosphate dehydrogenase [NAD(+)] to synthesize sn-glycerol 3-phosphate. Second, the mitochondrial outer membrane enzyme glycerol-3-phosphate acyltransferase esterifies an acyl-group to the sn-1 position of sn-glycerol 3-phosphate to form 1-acyl-sn-glycerol 3-phosphate (lysophosphatidic acid or LPA). Third, the enzyme 1-acyl-sn-glycerol-3-phosphate acyltransferase converts LPA into phosphatidic acid (PA or 1,2-diacyl-sn-glycerol 3-phosphate) by esterifying an acyl-group to the sn-2 position of the glycerol backbone. PA is then transferred to the inner mitochondrial membrane to continue cardiolipin synthesis. Fourth, magnesium-dependent phosphatidate cytidylyltransferase catalyzes the conversion of PA into CDP-diacylglycerol. Fifth, CDP-diacylglycerol--glycerol-3-phosphate 3-phosphatidyltransferase synthesizes phosphatidylglycerophosphate (PGP). Sixth, phosphatidylglycerophosphatase and protein-tyrosine phosphatase dephosphorylates PGP to form phosphatidylglycerol (PG). Last, cardiolipin synthase catalyzes the synthesis of cardiolipin by transferring a phosphatidyl group from a second CDP-diacylglycerol to PG. It requires a divalent metal cation cofactor.

Reactions among these elements:
1. Dihydroxyacetone phosphate + NADH => Glycerol 3-phosphate + NAD; catalyst: Glycerol-3-phosphate dehydrogenase [NAD(+)], cytoplasmic (Gpd1)
2. Isotridecanoyl-CoA + Glycerol 3-phosphate => Coenzyme A + LysoPA(i-13:0/0:0); catalyst: Glycerol-3-phosphate acyltransferase

Proteins:
Glycerol-3-phosphate dehydrogenase [NAD(+)], cytoplasmic (Gpd1, P13707); Glycerol-3-phosphate dehydrogenase [NAD(+)], cytoplasmic (Gpd1, Q5DTS5); 1-Acyl-sn-glycerol-3-phosphate acyltransferase epsilon (Agpat5, Q9D1E8); 1-acyl-sn-glycerol-3-phosphate acyltransferase epsilon (Agpat5, Q8CGN6); Phosphatidate cytidylyltransferase 2 (Cds2, Q99L43); Phosphatidate cytidylyltransferase 2 (Cds2, Q6NSU1); CDP-diacylglycerol--glycerol-3-phosphate 3-phosphatidyltransferase, mitochondrial (Pgs1, Q8BHF7); CDP-diacylglycerol--glycerol-3-phosphate 3-phosphatidyltransferase, mitochondrial (Pgs1, Q8R4R7); Phosphatidylglycerophosphatase and protein-tyrosine phosphatase 1 (Ptpmt1, Q66GT5); Phosphatidylglycerophosphatase and protein-tyrosine phosphatase 1 (Ptpmt1, Q9D622); Glycerol-3-phosphate acyltransferase; Cardiolipin synthase

Genes in the diagram:
Gpam, Crls1

Metabolites:
Coenzyme A; Cytidine monophosphate; Cytidine triphosphate; Dihydroxyacetone phosphate; Glycerol 3-phosphate; Hydrogen Ion; Isotridecanoyl-CoA; LysoPA(i-13:0/0:0); NAD; NADH; PG(16:0/16:0); Phosphate; Pyrophosphate; Tetradecanoyl-CoA ; Water